AGORA2 Acinetobacter baumannii 48055: Histidine metabolism
Organism: Acinetobacter baumannii 48055
17 reactions and 22 genes.

1. ATP phosphoribosyltransferase (ATPPRT), EC 2.4.2.17
   ATP + 5-Phospho-alpha-D-ribose 1-diphosphate => Diphosphate + 1-(5-Phosphoribosyl)-ATP  (cytosol)
   Genes: 1293574.3.3166_2.peg

2. phosphoribosyl-ATP pyrophosphatase (PRATPP), EC 3.6.1.31
   H2O + 1-(5-Phosphoribosyl)-ATP => H+ + Diphosphate + 1-(5-Phosphoribosyl)-AMP  (cytosol)
   Genes: 1293574.3.852_5_4.peg

3. phosphoribosyl-AMP cyclohydrolase (PRAMPC), EC 3.5.4.19
   H2O + 1-(5-Phosphoribosyl)-AMP => 1-(5-Phosphoribosyl)-5-[(5-phosphoribosylamino)methylideneamino]imidazole-4-carboxamide  (cytosol)
   Genes: 1293574.3.852_5_4.peg

4. 1-(5-phosphoribosyl)-5-[(5-phosphoribosylamino)methylideneamino)imidazole-4-carboxamide isomerase (PRMICI), EC 5.3.1.16
   1-(5-Phosphoribosyl)-5-[(5-phosphoribosylamino)methylideneamino]imidazole-4-carboxamide <=> 5-[(5-phospho-1-deoxyribulos-1-ylamino)methylideneamino]-1-(5-phosphoribosyl)imidazole-4-carboxamide  (cytosol)
   Genes: 1293574.3.1303_6.peg

5. Imidazole-glycerol-3-phosphate synthase (IG3PS), EC 2.4.2.-
   L-glutamine + 5-[(5-phospho-1-deoxyribulos-1-ylamino)methylideneamino]-1-(5-phosphoribosyl)imidazole-4-carboxamide => 5-Amino-1-(5-Phospho-D-ribosyl)imidazole-4-carboxamide + D-erythro-1-(Imidazol-4-yl)glycerol 3-phosphate + L-glutamate + H+  (cytosol)
   Genes: 1293574.3.1306_7.peg

6. imidazoleglycerol-phosphate dehydratase (IGPDH), EC 4.2.1.19
   D-erythro-1-(Imidazol-4-yl)glycerol 3-phosphate => H2O + 3-(Imidazol-4-yl)-2-oxopropyl phosphate  (cytosol)
   Genes: 1293574.3.1307_8.peg

7. Histidinol-phosphate aminotransferase (EC 2.6.1.9) (HSTPTr)
   2-Oxoglutarate + L-Histidinol phosphate <=> L-glutamate + 3-(Imidazol-4-yl)-2-oxopropyl phosphate  (cytosol)
   Genes: 1293574.3.2983_9.peg

8. histidinol-phosphatase (HISTP), EC 3.1.3.15
   H2O + L-Histidinol phosphate => L-Histidinol + phosphate  (cytosol)

9. histidinol dehydrogenase (HISTD), EC 1.1.1.23
   H2O + L-Histidinol + 2 NAD+ => 3 H+ + L-histidine + 2 NADH  (cytosol)
   Genes: 1293574.3.2984_15.peg

10. Histidase (HISD), EC 4.3.1.3
   L-histidine => Ammonium + Urocanate  (cytosol)
   Genes: H670_RS0105780

11. Urocanase (URCN), EC 4.2.1.49
   H2O + Urocanate => 4-Imidazolone-5-propanoate  (cytosol)
   Genes: H670_RS0105775

12. Imidazolonepropionase (IZPN), EC 3.5.2.7
   4-Imidazolone-5-propanoate + H2O => N-Formimidoyl-L-glutamate + H+  (cytosol)
   Genes: H670_RS0105790

13. formimidoylglutamase (FGLU), EC 3.5.3.8
   N-Formimidoyl-L-glutamate + H2O + H+ => Formamide + L-glutamate  (cytosol)
   Genes: H670_RS0105795

14. L-histidinol:NAD+ oxidoreductase (HISTDOX)
   L-Histidinol + NAD+ <=> H+ + L-Histidinal + NADH  (cytosol)
   Genes: H670_RS0115400

15. L-histidinal:NAD+ oxidoreductase (HISTLOX)
   H2O + L-Histidinal + NAD+ => 2 H+ + L-histidine + NADH  (cytosol)
   Genes: H670_RS0115400

16. Imidazole Acetaldeyde Dehydrogenase (IMACTD), EC 1.2.1.3
   H2O + imidazole-4-acetaldehyde + NAD+ => 2 H+ + imidazol-4-ylacetate + NADH  (cytosol)
   Genes: H670_RS0118390 or H670_RS0102460 or H670_RS0101410 or H670_RS0104885 or H670_RS0110500 or H670_RS0115430 or H670_RS0112655

17. iad[c] amidohydrolase (INHINDH), EC 3.5.1.4
   H2O + Indole-3-acetamide => indole-3-acetate + Ammonium  (cytosol)
   Genes: H670_RS0118650 or H670_RS0102845 or H670_RS0117875

Genes: 1293574.3.3166_2.peg, H670_RS0105795, H670_RS0105780, 1293574.3.2984_15.peg, H670_RS0115400, 1293574.3.2983_9.peg, 1293574.3.1306_7.peg, 1293574.3.1307_8.peg, H670_RS0118390, H670_RS0102460, H670_RS0101410, H670_RS0104885, H670_RS0110500, H670_RS0115430, H670_RS0112655, H670_RS0118650, H670_RS0102845, H670_RS0117875, H670_RS0105790, 1293574.3.852_5_4.peg, 1293574.3.1303_6.peg, H670_RS0105775